SRR9275182.asm1 (Gibbons-Lab/2021_microbiome_course_data): Phosphate and sulfur
Organism: an organism or community that the file does not name
3 reactions.
The model file names no subsystems; reactions are grouped by the subsystem or pathway that their identifiers have in BiGG, VMH, KEGG or MetaCyc, so a group may be only a fragment of its pathway.

1. FMN dependent monooxygenase  hexanesulfonate
   Flavin mononucleotide reduced C17H21N4O9P + Hexanesulfonate + O2 → FMN C17H19N4O9P + H2O + H+ + Hexanal + Sulfite  (cytosol)
   MetaNetX MNXR99490

2. Sulfite reductase  NADPH2, EC 1.8.1.2
   3 H2O + Hydrogen sulfide + 3 NADP+ ⇌ 5 H+ + 3 NADPH + Sulfite  (cytosol)
   Rhea 13801, 13802; KEGG R00858; MetaNetX MNXR104650

3. FMN dependent monooxygenase  taurine
   Flavin mononucleotide reduced C17H21N4O9P + O2 + Taurine → Aminoacetaldehyde C2H5NO + FMN C17H19N4O9P + H2O + H+ + Sulfite  (cytosol)
   MetaNetX MNXR99492